Cardiolipin Biosynthesis CL(i-12:0/a-15:0/i-18:0/i-21:0) (SMP0049998, PW050906)

Organism: Homo sapiens
Category: Disease

Description:
Cardiolipin (CL) is an important component of the inner mitochondrial membrane where it constitutes about 20% of the total lipid composition. It is essential for the optimal function of numerous enzymes that are involved in mitochondrial energy metabolism. (Wikipedia) Cardiolipin biosynthesis occurs mainly in the mitochondria, but there also exists an alternative synthesis route for CDP-diacylglycerol that takes place in the endoplasmic reticulum. This second route may supplement this pathway. All membrane-localized enzymes are coloured dark green in the image. First, dihydroxyacetone phosphate (or glycerone phosphate) from glycolysis is used by the cytosolic enzyme glycerol-3-phosphate dehydrogenase [NAD(+)] to synthesize sn-glycerol 3-phosphate. Second, the mitochondrial outer membrane enzyme glycerol-3-phosphate acyltransferase esterifies an acyl-group to the sn-1 position of sn-glycerol 3-phosphate to form 1-acyl-sn-glycerol 3-phosphate (lysophosphatidic acid or LPA). Third, the enzyme 1-acyl-sn-glycerol-3-phosphate acyltransferase converts LPA into phosphatidic acid (PA or 1,2-diacyl-sn-glycerol 3-phosphate) by esterifying an acyl-group to the sn-2 position of the glycerol backbone. PA is then transferred to the inner mitochondrial membrane to continue cardiolipin synthesis. Fourth, magnesium-dependent phosphatidate cytidylyltransferase catalyzes the conversion of PA into CDP-diacylglycerol. Fifth, CDP-diacylglycerol--glycerol-3-phosphate 3-phosphatidyltransferase synthesizes phosphatidylglycerophosphate (PGP). Sixth, phosphatidylglycerophosphatase and protein-tyrosine phosphatase dephosphorylates PGP to form phosphatidylglycerol (PG). Last, cardiolipin synthase catalyzes the synthesis of cardiolipin by transferring a phosphatidyl group from a second CDP-diacylglycerol to PG. It requires a divalent metal cation cofactor. Newly synthesized cardiolipins undergo remodeling, a process carried out by the enzyme tafazzin. A mutated tafazzin gene disrupts this post-synthetic remodeling and causes Barth syndrome (BTHS), an X-linked human disease (PMID: 16973164). BTHS patients seem to lack acyl specificity and consequently, many potential cardiolipin species can exist (PMID: 16226238).

Steps:
1. NADH + Dihydroxyacetone phosphate + Hydrogen Ion => NAD + Glycerol 3-phosphate; catalysed by Glycerol-3-phosphate dehydrogenase [NAD(+)], cytoplasmic (GPD1)
2. Isododecanoyl-CoA + Glycerol 3-phosphate => Coenzyme A + LPA(i-12:0/0:0); catalysed by Glycerol-3-phosphate acyltransferase 1, mitochondrial (GPAM)
3. LPA(i-12:0/0:0) + Anteisopentadecanoyl-CoA => Coenzyme A + PA(i-12:0/a-15:0); catalysed by 1-acyl-sn-glycerol-3-phosphate acyltransferase epsilon (AGPAT5)
4. Cytidine triphosphate + PA(i-12:0/a-15:0) => CDP-DG(i-12:0/a-15:0) + Pyrophosphate; catalysed by Phosphatidate cytidylyltransferase 2 (CDS2); EC 2.7.7.41
5. CDP-DG(i-12:0/a-15:0) + Glycerol 3-phosphate => Cytidine monophosphate + PGP(i-12:0/a-15:0); catalysed by CDP-diacylglycerol--glycerol-3-phosphate 3-phosphatidyltransferase, mitochondrial (PGS1); EC 2.7.8.5
6. Water + PGP(i-12:0/a-15:0) => PG(i-12:0/a-15:0) + Phosphate; catalysed by Phosphatidylglycerophosphatase and protein-tyrosine phosphatase 1 (PTPMT1)
7. CDP-DG(i-18:0/i-21:0) + PG(i-12:0/a-15:0) => Cytidine monophosphate + CL(i-12:0/a-15:0/i-18:0/i-21:0); catalysed by Cardiolipin synthase (CRLS1)

Linked pathways:
Glycolysis via Dihydroxyacetone phosphate

Proteins:
Phosphatidate cytidylyltransferase 2 (CDS2, O95674); Cardiolipin synthase (CRLS1, Q9UJA2); CDP-diacylglycerol--glycerol-3-phosphate 3-phosphatidyltransferase, mitochondrial (PGS1, Q32NB8); Glycerol-3-phosphate acyltransferase 1, mitochondrial (GPAM, Q9HCL2); Glycerol-3-phosphate dehydrogenase [NAD(+)], cytoplasmic (GPD1, P21695); Phosphatidylglycerophosphatase and protein-tyrosine phosphatase 1 (PTPMT1, Q8WUK0); 1-acyl-sn-glycerol-3-phosphate acyltransferase epsilon (AGPAT5, Q9NUQ2)

Metabolites:
Anteisopentadecanoyl-CoA; CDP-DG(i-12:0/a-15:0); CDP-DG(i-18:0/i-21:0); CL(i-12:0/a-15:0/i-18:0/i-21:0); Coenzyme A; Cytidine monophosphate; Cytidine triphosphate; Dihydroxyacetone phosphate; Glycerol 3-phosphate; Hydrogen Ion; Isododecanoyl-CoA; LPA(i-12:0/0:0); NAD; NADH; PA(i-12:0/a-15:0); PG(i-12:0/a-15:0); PGP(i-12:0/a-15:0); Phosphate; Pyrophosphate; Water

References:
PMID 16678169, PMID 21173190, PMID 22409430, PMID 18238778, PMID 16460752, PMID 24549054, PMID 7772607, PMID 14702039, PMID 17974005